Pathway: Vitamin B6 metabolism - Listeria monocytogenes N53-1 (serotype 1/2a)
KEGG pathway lmob00750
Organism: Listeria monocytogenes N53-1 (serotype 1/2a) (Prokaryotes > Bacteria > Bacilli > Listeria)
Genes are placed on KEGG's reference pathway by orthology. The organism may not use every step.
Class: Metabolism > Metabolism of cofactors and vitamins

Reactions:
  2-Oxo-3-hydroxy-4-phosphobutanoate <=> O-Phospho-4-hydroxy-L-threonine. O-Phospho-4-hydroxy-L-threonine + 2-Oxoglutarate <=> 2-Oxo-3-hydroxy-4-phosphobutanoate + L-Glutamate (R05085, EC 2.6.1.52). Catalysed by phosphoserine aminotransferase: BN419_3370.
  D-Ribose 5-phosphate + D-Glyceraldehyde 3-phosphate + L-Glutamine => Pyridoxal phosphate. D-Ribose 5-phosphate + D-Glyceraldehyde 3-phosphate + L-Glutamine <=> Pyridoxal phosphate + L-Glutamate + 3 H2O + Orthophosphate (R10089, EC 4.3.3.6). Catalysed by pyridoxal 5'-phosphate synthase pdxS subunit: BN419_2533; pyridoxal 5'-phosphate synthase pdxT subunit: BN419_2534.
  O-Phospho-4-hydroxy-L-threonine => 4-Hydroxy-L-threonine. O-Phospho-4-hydroxy-L-threonine + H2O <=> 4-Hydroxy-L-threonine + Orthophosphate (R05086, EC 4.2.3.1). Catalysed by threonine synthase: BN419_3026.

Modules complete in this genome:
  Pyridoxal phosphate biosynthesis, R5P + glyceraldehyde-3P + glutamine => pyridoxal-P (M00916)
